AGORA2 Streptococcus pneumoniae 2071247: Valine, leucine, and isoleucine metabolism
Organism: Streptococcus pneumoniae 2071247
22 reactions and 13 genes.

1. dihydroxy-acid dehydratase (2,3-dihydroxy-3-methylbutanoate), EC 4.2.1.9
   (R)-2,3-Dihydroxy-3-methylbutanoate => 3-methyl-2-oxobutanoate + H2O  (cytosol)
   Genes: 914143.3.2055.peg
   MetaNetX MNXR68691

2. 3-methyl-2-oxobutanoate synthase, EC 2.3.3.13, 4.1.3.12
   3-Carboxy-3-hydroxy-4-methylpentanoate + CoA + H+ <=> 3-methyl-2-oxobutanoate + Acetyl-CoA + H2O  (cytosol)
   Genes: 914143.3.1455.peg or 914143.3.1456.peg
   MetaNetX MNXR3135

3. Valine Transaminase, EC 2.6.1.42, 2.6.1.6
   2-Oxoglutarate + L-valine <=> 3-methyl-2-oxobutanoate + L-glutamate  (cytosol)
   Genes: 914143.3.1066_18.peg
   KEGG R01214; MetaNetX MNXR96230

4. Isoleucine Transaminase, EC 2.6.1.42
   2-Oxoglutarate + L-isoleucine <=> 3-methyl-2-oxopentanoate + L-glutamate  (cytosol)
   Genes: 914143.3.1066_18.peg
   Rhea 24804; KEGG R02199; MetaNetX MNXR96228

5. 2-oxoisovalerate dehydrogenase (acylating; 3-methyl-2-oxopentanoate), EC 1.2.1.25
   3-methyl-2-oxopentanoate + CoA + NAD+ => 2-methylbutanoyl-CoA(4-) + CO2 + NADH  (cytosol)
   MetaNetX MNXR79602

6. Leucine Transaminase, EC 2.6.1.42, 2.6.1.6, 2.6.1.67
   2-Oxoglutarate + L-leucine <=> 4-methyl-2-oxopentanoate + L-glutamate  (cytosol)
   Genes: 914143.3.1066_18.peg
   Rhea 18324; KEGG R01090; MetaNetX MNXR96229

7. 2-oxoisovalerate dehydrogenase (acylating; 4-methyl-2-oxopentaoate), EC 1.2.1.25
   4-methyl-2-oxopentanoate + CoA + NAD+ <=> CO2 + Isovaleryl-CoA + NADH  (cytosol)
   MetaNetX MNXR3955

8. (2R,3S)-3-methylmalate:NAD+ oxidoreductase
   D-erythro-3-Methylmalate + NAD+ => 2-Oxobutanoate + CO2 + NADH  (cytosol)
   Genes: 914143.3.1453.peg or 914143.3.1454.peg

9. (S)-2-Aceto-2-hydroxybutanoate pyruvate-lyase (carboxylating), EC 2.2.1.6
   2-Oxobutanoate + Hydroxy ethyl Thiamin diphosphate <=> (S)-2-Aceto-2-hydroxybutanoate + Thiamine diphosphate  (cytosol)
   Genes: 914143.3.447_6.peg or 914143.3.448_7.peg
   MetaNetX MNXR79679

10. (S)-2-Aceto-2-hydroxybutanoate isomerase, EC 1.1.1.86, 5.4.99.3
   (S)-2-Aceto-2-hydroxybutanoate <=> (R)-3-Hydroxy-3-methyl-2-oxopentanoate  (cytosol)
   Genes: AMCSP15_RS05530
   MetaNetX MNXR76597

11. (R)-2,3-Dihydroxy-3-methylpentanoate:NADP+ oxidoreductase, EC 1.1.1.86
   (R)-2,3-Dihydroxy-3-methylpentanoate + NADP+ <=> (R)-3-Hydroxy-3-methyl-2-oxopentanoate + H+ + NADPH  (cytosol)
   Genes: AMCSP15_RS05530
   MetaNetX MNXR83171

12. ketol-acid reductoisomerase (2-Acetolactate), EC 1.1.1.86
   (S)-2-Aceto-2-hydroxybutanoate + H+ + NADPH <=> (R)-2,3-Dihydroxy-3-methylpentanoate + NADP+  (cytosol)
   Genes: 914143.3.449.peg

13. Dihydroxy-acid dehydratase (2,3-dihydroxy-3-methylpentanoate), EC 4.2.1.9
   (R)-2,3-Dihydroxy-3-methylpentanoate => 3-methyl-2-oxopentanoate + H2O  (cytosol)
   Genes: 914143.3.2055.peg
   MetaNetX MNXR79704

14. pyruvatethiamin diphosphate acetaldehydetransferase, EC 2.2.1.6
   H+ + Pyruvate + Thiamine diphosphate => CO2 + Hydroxy ethyl Thiamin diphosphate  (cytosol)
   Genes: AMCSP15_RS05525 and AMCSP15_RS05520
   MetaNetX MNXR73600

15. 2-Acetolactate pyruvate-lyase (carboxylating), EC 2.2.1.6
   (S)-2-Acetolactate + Thiamine diphosphate <=> Hydroxy ethyl Thiamin diphosphate + Pyruvate  (cytosol)
   Genes: 914143.3.447_6.peg or 914143.3.448_7.peg
   MetaNetX MNXR70454

16. 3-isopropylmalate dehydrogenase (EC 1.1.1.85)
   3-Carboxy-2-hydroxy-4-methylpentanoate + NAD+ <=> 3-Carboxy-4-methyl-2-oxopentanoate + H+ + NADH  (cytosol)
   Genes: 914143.3.1453.peg or 914143.3.1454.peg
   MetaNetX MNXR3132

17. 2-Oxo-4-methyl-3-carboxypentanoate decarboxylation, EC 1.1.1.85
   3-Carboxy-4-methyl-2-oxopentanoate + H+ => 4-methyl-2-oxopentanoate + CO2  (cytosol)
   MetaNetX MNXR3962

18. 3-isopropylmalate dehydratase, EC 4.2.1.33
   3-Carboxy-2-hydroxy-4-methylpentanoate <=> 2-Isopropylmaleate + H2O  (cytosol)
   Genes: 914143.3.1451_16.peg
   MetaNetX MNXR3134

19. 2-isopropylmalate hydratase, EC 4.2.1.33
   2-Isopropylmaleate + H2O <=> 3-Carboxy-3-hydroxy-4-methylpentanoate  (cytosol)
   Genes: 914143.3.1451_16.peg
   MetaNetX MNXR3133

20. ketol-acid reductoisomerase (2,3-dihydroxy-3-methylbutanoate), EC 1.1.1.86
   (R)-2,3-Dihydroxy-3-methylbutanoate + NADP+ <=> (S)-2-Acetolactate + H+ + NADPH  (cytosol)
   Genes: 914143.3.449.peg
   MetaNetX MNXR69294

21. (S)-2-Acetolactate isomerase, EC 5.4.99.3, 1.1.1.86
   (S)-2-Acetolactate <=> 2-Oxo-3-hydroxyisovalerate  (cytosol)
   Genes: 914143.3.449.peg
   MetaNetX MNXR74397

22. ketol-acid reductoisomerase (2,3-dihydroxy-3-methylbutanoate), EC 1.1.1.86
   (R)-2,3-Dihydroxy-3-methylbutanoate + NADP+ <=> 2-Oxo-3-hydroxyisovalerate + H+ + NADPH  (cytosol)
   Genes: 914143.3.449.peg
   MetaNetX MNXR74267